One subsystem of Path2Models BMID000000141988, a genome-scale metabolic model of Variovorax paradoxus (strain EPS): 11 reactions and 19 genes.
The model assigns no subsystems; reactions are grouped by the KEGG pathway of their KEGG reaction, so a group may be only a fragment of its pathway. Arrows are two-way because the pipeline did not curate directions.

- H(+) + glycolate + Cl(-) ⇌ chloroacetate + H2O in the intracellular. Chloroacetic acid halidohydrolase (EC 3.8.1.10, 3.8.1.2, 3.8.1.3, 3.8.1.9), encoded by Varpa_1962 or Varpa_0608 or Varpa_4281 or MetaCyc_GHGJ_614_MONOMER or MetaCyc_GHGJ_628_MONOMER or MetaCyc_GHGJ_4320_MONOMER. KEGG R05287.
- 2 H(+) + NADH(2-) + chloroacetate ⇌ chloroacetaldehyde + H2O + NAD(+) in the intracellular. Chloroacetaldehyde:NAD+ oxidoreductase (EC 1.2.1.-, 1.2.1.3), encoded by Varpa_0324 or Varpa_0617 or Varpa_1084 or Varpa_1112 or Varpa_1738 or Varpa_1905 or Varpa_2524 or Varpa_4339. KEGG R05286.
- 2 H(+) + chloroacetaldehyde + 2 ferrocytochrome c ⇌ 2 ferricytochrome c + 2-chloroethanol in the intracellular. 2-chloroethanol:cytochrome c oxidoreductase (EC 1.1.2.8), encoded by Varpa_5729. KEGG R05285.
- 2 H(+) + 2 a reduced cytochrome cL + chloroacetaldehyde ⇌ 2-chloroethanol + 2 Cytochrome cL in the intracellular. 2-chloroethanol:cytochrome c oxidoreductase (EC 1.1.2.7), encoded by Varpa_5729. KEGG R09128.
- H(+) + NADH(2-) + acetyl-CoA(4-) ⇌ CoA + oxirane + NAD(+) in the intracellular. R05351 (EC 1.1.1.-), encoded by Varpa_3110. KEGG R05351.
- H(+) + NADH(2-) + trans-3-Chloroallyl aldehyde ⇌ 3-chloroprop-2-en-1-ol + NAD(+) in the intracellular. trans-3-Chloro-2-propene-1-ol:NAD+ oxidoreductase (EC 1.1.1.1), encoded by Varpa_1874. KEGG R05233.
- H(+) + NADH(2-) + cis-3-Chloroallyl aldehyde ⇌ cis-3-chloroprop-2-en-1-ol + NAD(+) in the intracellular. cis-3-chloro-2-propene-1-ol:NAD+ oxidoreductase (EC 1.1.1.1), encoded by Varpa_1874. KEGG R05234.
- 4 H(+) + 3 Cl(-) + glyoxylate + NAD(+) ⇌ H(+) + NADH(2-) + trichloroethene + H2O + dioxygen in the intracellular. toluene dioxygenase (EC 1.14.12.11), encoded by Varpa_2937 or Varpa_4697. KEGG R09151.
- 5 H(+) + 2 formate + 3 Cl(-) + NAD(+) ⇌ H(+) + NADH(2-) + trichloroethene + 2 H2O + dioxygen in the intracellular. toluene dioxygenase (EC 1.14.12.11), encoded by Varpa_2937 or Varpa_4697. KEGG R09152.
- H2O + trans-3-Chloroallyl aldehyde ⇌ 2 H(+) + 3-chloroacrylate in the intracellular. R05237 (EC 1.2.1.3), encoded by Varpa_0324 or Varpa_0617 or Varpa_1084 or Varpa_1112 or Varpa_1738 or Varpa_1905 or Varpa_2524 or Varpa_4339. KEGG R05237.
- H2O + cis-3-Chloroallyl aldehyde ⇌ 2 H(+) + cis-3-Chloroacrylic acid in the intracellular. R05238 (EC 1.2.1.3), encoded by Varpa_0324 or Varpa_0617 or Varpa_1084 or Varpa_1112 or Varpa_1738 or Varpa_1905 or Varpa_2524 or Varpa_4339. KEGG R05238.

Subsystem: Chloroalkane and chloroalkene degradation